pairedModel_5D01_Kbase.sbml_C1R06_Kbase (ashi198/FBA_analysis): Reactions with no subsystem (part 15 of 15)
Organism: an organism or community that the file does not name
2143 reactions.

- R 3 Hydroxyoctadecanoyl acyl carrierprotein <-> H2O + trans octadec 2 enoyl acyl carrier protein in the cytosol_0. 3 hydroxyacyl acyl carrier protein dehydratase n C18 0, no gene assigned. PROTEIN_ASSOCIATION:C1R06.fsa_assembly.RAST.CDS.1119
- ATP + H2O + Co2 plus + Hydrogenobyrinate diamide -> 2 H plus + ADP + Phosphate + CobIIyrinate diamide in the cytosol_0. hydrogenobyrinic acid a c diamide cobalt cobalt ligase ADP forming, no gene assigned. PROTEIN_ASSOCIATION:C1R06.fsa_assembly.RAST.CDS.1165
- Sedoheptulose7 phosphate <-> D Glycero D manno heptose7 phosphate in the cytosol_0. D glycero beta D manno heptose 7 phosphate aldose ketose isomerase, no gene assigned. PROTEIN_ASSOCIATION:C1R06.fsa_assembly.RAST.CDS.1914
- ATP + D Glycero D manno heptose7 phosphate -> H plus + ADP + D Glycero D manno heptose1 7 bisphosphate in the cytosol_0. ATP D glycero beta D manno heptose 7 phosphate 1 phosphotransferase, no gene assigned. PROTEIN_ASSOCIATION:(C1R06.fsa_assembly.RAST.CDS.1910 or C1R06.fsa_assembly.RAST.CDS.1910)
- H2O + D Glycero D manno heptose1 7 bisphosphate -> Phosphate + D Glycero D manno heptose1 phosphate in the cytosol_0. D glycero beta D manno heptose 1 7 bisphosphate 7 phosphohydrolase, no gene assigned. PROTEIN_ASSOCIATION:C1R06.fsa_assembly.RAST.CDS.2490
- ATP + D Glycero D manno heptose1 phosphate -> PPi + ADP D glycero D manno heptose in the cytosol_0. ATP D glycero beta D manno heptose 1 phosphate adenylyltransferase, no gene assigned. PROTEIN_ASSOCIATION:(C1R06.fsa_assembly.RAST.CDS.1910 or C1R06.fsa_assembly.RAST.CDS.1910)
- 10 methyl 3 hydroxy dodecanoyl ACP <-> H2O + 10 methyl trans dodec 2 enoyl ACP in the cytosol_0. 10 methyl 3 hydroxy dodecanoyl ACP hydro lyase, no gene assigned. PROTEIN_ASSOCIATION:(C1R06.fsa_assembly.RAST.CDS.178 or C1R06.fsa_assembly.RAST.CDS.1119)
- D 3 Hydroxyhexanoyl acp <-> H2O + 2E Hexenoyl acp in the cytosol_0. 3R 3 Hydroxybutanoyl acyl carrier protein hydro lyase, no gene assigned. PROTEIN_ASSOCIATION:(C1R06.fsa_assembly.RAST.CDS.178 or C1R06.fsa_assembly.RAST.CDS.1119)
- FADH2 + Dimethylacryloyl CoA -> H plus + FAD + Isovaleryl CoA in the cytosol_0. 3 methylbutanoyl CoA acceptor 2 3 oxidoreductase, no gene assigned. PROTEIN_ASSOCIATION:C1R06.fsa_assembly.RAST.CDS.2562
- CoA + Propionyladenylate -> H plus + AMP + Propionyl CoA in the cytosol_0. Propionyladenylate CoA propionyltransferase, no gene assigned. PROTEIN_ASSOCIATION:(C1R06.fsa_assembly.RAST.CDS.811 or C1R06.fsa_assembly.RAST.CDS.1053)
- H2O + 5 Hydroxyisourate -> H plus + CO2 + R Allantoin in the cytosol_0. R06063, no gene assigned. PROTEIN_ASSOCIATION:Unknown
- H2O + UppppU -> H plus + UMP + UTP in the cytosol_0. P1 P4 bis5 uridyl tetraphosphate uridylohydrolase, no gene assigned. PROTEIN_ASSOCIATION:C1R06.fsa_assembly.RAST.CDS.3921
- NADH + 2 O2 + 2 NO -> H plus + NAD + 2 Nitrate in the cytosol_0. nitric oxide NADPH2 oxygen oxidoreductase, no gene assigned. PROTEIN_ASSOCIATION:C1R06.fsa_assembly.RAST.CDS.3240
- ATP + 1 2 Dianteisopentadecanoyl sn glycerol <-> ADP + 1 2 dianteisopentadecanoyl sn glycerol 3 phosphate in the cytosol_0. anteisopentadecanoyl Diacylglycerol kinase, no gene assigned. PROTEIN_ASSOCIATION:(C1R06.fsa_assembly.RAST.CDS.2280 or C1R06.fsa_assembly.RAST.CDS.3298)
- UDP + H2O -> 2 H plus + Phosphate + UMP in the cytosol_0. UDP phosphohydrolase, no gene assigned. PROTEIN_ASSOCIATION:C1R06.fsa_assembly.RAST.CDS.1377
- ATP + GTP -> 2 H plus + AMP + Guanosine 5 triphosphate 3 diphosphate in the cytosol_0. ATP GTP 3 diphosphotransferase, no gene assigned. PROTEIN_ASSOCIATION:(C1R06.fsa_assembly.RAST.CDS.3931 or C1R06.fsa_assembly.RAST.CDS.3406)
- 2 4 Dihydroxyhept 2 enedioate -> H2O + 2 Oxohept 3 enedioate in the cytosol_0. R04132, no gene assigned. PROTEIN_ASSOCIATION:C1R06.fsa_assembly.RAST.CDS.790
- ATP -> PPi + H plus + cAMP in the cytosol_0. ATP diphosphate lyase cyclizing 3 5 cyclic AMP forming, no gene assigned. PROTEIN_ASSOCIATION:C1R06.fsa_assembly.RAST.CDS.1852
- H2O + 4 Phosphonooxy threonine -> Phosphate + 4 Hydroxy L threonine in the cytosol_0. O Phospho 4 hydroxy L threonine phospho lyase adding water, no gene assigned. PROTEIN_ASSOCIATION:C1R06.fsa_assembly.RAST.CDS.35
- 9 methyl 3 hydroxy decanoyl ACP <-> H2O + 9 methyl trans dec 2 enoyl ACP in the cytosol_0. 9 methyl 3 hydroxy decanoyl ACP hydro lyase, no gene assigned. PROTEIN_ASSOCIATION:C1R06.fsa_assembly.RAST.CDS.178
- ATP + N Pantothenoylcysteine -> H plus + ADP + R 4 Phosphopantothenoyl L cysteine in the cytosol_0. ATP pantothenate 4 phosphotransferase, no gene assigned. PROTEIN_ASSOCIATION:C1R06.fsa_assembly.RAST.CDS.3549
- ATP + H2CO3 + Dimethylacryloyl CoA -> H plus + ADP + Phosphate + 3 Methylglutaconyl CoA in the cytosol_0. 3 Methylcrotonoyl CoA carbon dioxide ligase ADP forming, no gene assigned. PROTEIN_ASSOCIATION:(C1R06.fsa_assembly.RAST.CDS.2559 or C1R06.fsa_assembly.RAST.CDS.2561)
- H2O + 2 Acyl sn glycero 3 phosphoethanolamine tetradec 7 enoyl -> H plus + Glycerophosphoethanolamine + tetradecenoate in the cytosol_0. Lysophospholipase L2 2 acylglycerophosphoethanolamine n C14 1, no gene assigned. PROTEIN_ASSOCIATION:C1R06.fsa_assembly.RAST.CDS.1981
- H2O + NAD -> 2 H plus + AMP + Nicotinamide ribonucleotide in the cytosol_0. NAD plus phosphohydrolase, no gene assigned. PROTEIN_ASSOCIATION:C1R06.fsa_assembly.RAST.CDS.2845
- H2O + Nicotinamide ribonucleotide -> Phosphate + N Ribosylnicotinamide in the cytosol_0. Nicotinamide ribonucleotide phosphohydrolase, no gene assigned. PROTEIN_ASSOCIATION:(C1R06.fsa_assembly.RAST.CDS.2798 or C1R06.fsa_assembly.RAST.CDS.1108)
- ATP + Nicotinamide ribonucleotide -> PPi + NAD in the cytosol_0. ATP nicotinamide nucleotide adenylyltransferase, no gene assigned. PROTEIN_ASSOCIATION:C1R06.fsa_assembly.RAST.CDS.3966
- ATP + CoA + Propionate -> ADP + Phosphate + Propionyl CoA in the cytosol_0. Propanoate CoA ligase ADP forming, no gene assigned. PROTEIN_ASSOCIATION:C1R06.fsa_assembly.RAST.CDS.580
- 2 Amino 3 carboxymuconate semialdehyde -> H2O + Quinolinate in the cytosol_0. R04293, no gene assigned. PROTEIN_ASSOCIATION:Unknown
- ATP + CoA + fa1 -> PPi + AMP + fa1coa in the cytosol_0. FACOAL140ISO, no gene assigned. PROTEIN_ASSOCIATION:(C1R06.fsa_assembly.RAST.CDS.2556 or C1R06.fsa_assembly.RAST.CDS.108 or C1R06.fsa_assembly.RAST.CDS.338 or C1R06.fsa_assembly.RAST.CDS.238 or C1R06.fsa_assembly.RAST.CDS.252)
- H2O + Agmatine -> Putrescine + Urea in the cytosol_0. Agmatine amidinohydrolase, no gene assigned. PROTEIN_ASSOCIATION:C1R06.fsa_assembly.RAST.CDS.3125
- H2O + two disacharide linked murein units tripeptide crosslinked tetrapeptide A2pm D ala middle of chain <-> two linked disacharide tetrapeptide and tripeptide murein units uncrosslinked middle of chain in the cytosol_0. murein D D endopeptidase murein3px4p periplasm, no gene assigned. PROTEIN_ASSOCIATION:C1R06.fsa_assembly.RAST.CDS.2343
- D 3 Hydroxydodecanoyl acp <-> H2O + 2E Dodecenoyl acp in the cytosol_0. 3R 3 Hydroxybutanoyl acyl carrier protein hydro lyase, no gene assigned. PROTEIN_ASSOCIATION:(C1R06.fsa_assembly.RAST.CDS.1119 or C1R06.fsa_assembly.RAST.CDS.178)
- ATP + Cbl -> Triphosphate + Calomide in the cytosol_0. ATP cobIalamin Co beta adenosyltransferase, no gene assigned. PROTEIN_ASSOCIATION:C1R06.fsa_assembly.RAST.CDS.2395
- H2O + 2 Phosphoglycolate -> Phosphate + Glycolate in the cytosol_0. 2 Phosphoglycolate phosphohydrolase, no gene assigned. PROTEIN_ASSOCIATION:((C1R06.fsa_assembly.RAST.CDS.1576 or C1R06.fsa_assembly.RAST.CDS.1258) or C1R06.fsa_assembly.RAST.CDS.1349 or C1R06.fsa_assembly.RAST.CDS.1349 or C1R06.fsa_assembly.RAST.CDS.2975)
- Ubiquinone 8 + Glycolate -> Ubiquinol 8 + Glyoxalate in the cytosol_0. Glycolate oxidase, no gene assigned. PROTEIN_ASSOCIATION:(C1R06.fsa_assembly.RAST.CDS.2380 and C1R06.fsa_assembly.RAST.CDS.2382 and C1R06.fsa_assembly.RAST.CDS.2381)
- O2 + Glycolate -> H2O2 + Glyoxalate in the cytosol_0. Glycolate oxygen 2 oxidoreductase, no gene assigned. PROTEIN_ASSOCIATION:C1R06.fsa_assembly.RAST.CDS.2380
- H2O + Chitobiose -> 2 N Acetyl D glucosamine in the cytosol_0. chitobiose N acetylglucosaminohydrolase, no gene assigned. PROTEIN_ASSOCIATION:C1R06.fsa_assembly.RAST.CDS.2850
- NADPH + 2 O2 + 2 NO -> H plus + NADP + 2 Nitrate in the cytosol_0. nitric oxide NADPH2 oxygen oxidoreductase, no gene assigned. PROTEIN_ASSOCIATION:C1R06.fsa_assembly.RAST.CDS.3240
- ATP + H2O + Selenide -> 2 H plus + Phosphate + AMP + Selenophosphate in the cytosol_0. ATP selenide water phosphotransferase, no gene assigned. PROTEIN_ASSOCIATION:C1R06.fsa_assembly.RAST.CDS.97
- H2O + Hydrouracil -> H plus + 3 Ureidopropanoate in the cytosol_0. 5 6 Dihydrouracil amidohydrolase, no gene assigned. PROTEIN_ASSOCIATION:C1R06.fsa_assembly.RAST.CDS.284
- 4a Hydroxytetrahydrobiopterin <-> H2O + Dihydrobiopterin in the cytosol_0. 4a hydroxytetrahydrobiopterin hydro lyase, no gene assigned. PROTEIN_ASSOCIATION:C1R06.fsa_assembly.RAST.CDS.963
- Glucose 1 phosphate <-> D glucose 6 phosphate in the cytosol_0. alpha D Glucose 1 phosphate 1 6 phosphomutase, no gene assigned. PROTEIN_ASSOCIATION:C1R06.fsa_assembly.RAST.CDS.1384
- NADP + D glucose 6 phosphate -> H plus + NADPH + 6 phospho D glucono 1 5 lactone in the cytosol_0. D glucose 6 phosphate NADP plus 1 oxidoreductase, no gene assigned. PROTEIN_ASSOCIATION:C1R06.fsa_assembly.RAST.CDS.355
- H2O + 6 phospho D glucono 1 5 lactone -> H plus + 6 Phospho D gluconate in the cytosol_0. 6 Phospho D glucono 1 5 lactone lactonohydrolase, no gene assigned. PROTEIN_ASSOCIATION:C1R06.fsa_assembly.RAST.CDS.354
- 6 Phospho D gluconate -> H2O + 2 Keto 3 deoxy 6 phosphogluconate in the cytosol_0. 6 Phospho D gluconate hydro lyase2 dehydro 3 deoxy 6 phospho D gluconate forming, no gene assigned. PROTEIN_ASSOCIATION:C1R06.fsa_assembly.RAST.CDS.350
- 2 Keto 3 deoxy 6 phosphogluconate -> Pyruvate + Glyceraldehyde3 phosphate in the cytosol_0. 2 dehydro 3 deoxy D gluconate 6 phosphate D glyceraldehyde 3 phosphate lyase, no gene assigned. PROTEIN_ASSOCIATION:C1R06.fsa_assembly.RAST.CDS.353
- 6 Phospho D gluconate -> H2O + 2 Dehydro 3 deoxy D galactonate 6 phosphate in the cytosol_0. 6 Phospho D gluconate hydro lyase2 dehydro 3 deoxy 6 phospho D gluconate forming, no gene assigned. PROTEIN_ASSOCIATION:C1R06.fsa_assembly.RAST.CDS.350
- H2O + NADP + 4 Aminobutanal -> 2 H plus + NADPH + GABA in the cytosol_0. 4 Aminobutyraldehyde NAD plus oxidoreductase, no gene assigned. PROTEIN_ASSOCIATION:(C1R06.fsa_assembly.RAST.CDS.1504 or C1R06.fsa_assembly.RAST.CDS.2922 or C1R06.fsa_assembly.RAST.CDS.2357 or C1R06.fsa_assembly.RAST.CDS.1530 or C1R06.fsa_assembly.RAST.CDS.2120 or C1R06.fsa_assembly.RAST.CDS.1702 or C1R06.fsa_assembly.RAST.CDS.3133 or C1R06.fsa_assembly.RAST.CDS.3074 or C1R06.fsa_assembly.RAST.CDS.229)
- ATP + CoA + fa11 -> PPi + AMP + fa11coa in the cytosol_0. FACOAL170ISO, no gene assigned. PROTEIN_ASSOCIATION:(C1R06.fsa_assembly.RAST.CDS.238 or C1R06.fsa_assembly.RAST.CDS.252 or C1R06.fsa_assembly.RAST.CDS.2556 or C1R06.fsa_assembly.RAST.CDS.108 or C1R06.fsa_assembly.RAST.CDS.338)
- H2O + GTP -> H plus + Phosphate + GDP in the cytosol_0. GTP phosphohydrolase, no gene assigned. PROTEIN_ASSOCIATION:C1R06.fsa_assembly.RAST.CDS.3641
- 4 methyl 3 hydroxy hexanoyl ACP <-> H2O + 4 methyl trans hex 2 enoyl ACP in the cytosol_0. 4 methyl 3 hydroxy hexanoyl ACP hydro lyase, no gene assigned. PROTEIN_ASSOCIATION:(C1R06.fsa_assembly.RAST.CDS.178 or C1R06.fsa_assembly.RAST.CDS.1119)
- H2O + NAD + 4 Aminobutanal -> 2 H plus + NADH + GABA in the cytosol_0. 4 aminobutanal NAD plus 1 oxidoreductase, no gene assigned. PROTEIN_ASSOCIATION:(C1R06.fsa_assembly.RAST.CDS.229 or C1R06.fsa_assembly.RAST.CDS.3074 or C1R06.fsa_assembly.RAST.CDS.3133 or C1R06.fsa_assembly.RAST.CDS.2120 or C1R06.fsa_assembly.RAST.CDS.1530 or C1R06.fsa_assembly.RAST.CDS.2357 or C1R06.fsa_assembly.RAST.CDS.2922 or C1R06.fsa_assembly.RAST.CDS.1504 or C1R06.fsa_assembly.RAST.CDS.1702)
- ATP + CoA + fa3 -> PPi + AMP + fa3coa in the cytosol_0. FACOAL150ISO, no gene assigned. PROTEIN_ASSOCIATION:(C1R06.fsa_assembly.RAST.CDS.338 or C1R06.fsa_assembly.RAST.CDS.2556 or C1R06.fsa_assembly.RAST.CDS.108 or C1R06.fsa_assembly.RAST.CDS.252 or C1R06.fsa_assembly.RAST.CDS.238)
- D Serine -> Pyruvate + NH3 in the cytosol_0. D serine ammonia lyase, no gene assigned. PROTEIN_ASSOCIATION:C1R06.fsa_assembly.RAST.CDS.2221
- FADH2 + Methacrylyl CoA -> H plus + FAD + Isobutyryl CoA in the cytosol_0. isobutyryl CoA dehydrogenase, no gene assigned. PROTEIN_ASSOCIATION:C1R06.fsa_assembly.RAST.CDS.815
- H2O + GTP -> PPi + 2 H plus + GMP in the cytosol_0. GTP diphosphohydrolase diphosphate forming, no gene assigned. PROTEIN_ASSOCIATION:C1R06.fsa_assembly.RAST.CDS.3930
- R 3 hydroxypalmitoyl acyl carrierprotein <-> H2O + 2E Hexadecenoyl acp in the cytosol_0. 3R 3 Hydroxypalmitoyl acyl carrier protein hydro lyase, no gene assigned. PROTEIN_ASSOCIATION:(C1R06.fsa_assembly.RAST.CDS.178 or C1R06.fsa_assembly.RAST.CDS.1119)
- H2O + 2 tetradec 7 enoyl sn glycerol 3 phosphate -> 2 H plus + Glycerol 3 phosphate + tetradecenoate in the cytosol_0. Lysophospholipase L2 2 acylglycerophosphotidate n C14 1, no gene assigned. PROTEIN_ASSOCIATION:C1R06.fsa_assembly.RAST.CDS.1981
- H2O + three disacharide linked murein units tetrapeptide crosslinked tetrapeptide A2pm D ala tetrapeptide corsslinked tetrapeptide A2pm D ala middle of chain <-> three disacharide linked murein units tetrapeptide crosslinked tetrapeptide A2pm D ala one uncrosslinked tetrapaptide middle of chain in the cytosol_0. murein D D endopeptidase murein4px4px4p periplasm, no gene assigned. PROTEIN_ASSOCIATION:C1R06.fsa_assembly.RAST.CDS.3973
- H2O + two disacharide linked murein units pentapeptide crosslinked tetrapeptide A2pm D ala middle of chain <-> two linked disacharide pentapeptide and tetrapeptide murein units uncrosslinked middle of chain in the cytosol_0. murein D D endopeptidase murein5px4p periplasm, no gene assigned. PROTEIN_ASSOCIATION:C1R06.fsa_assembly.RAST.CDS.2343
- ATP + 1 2 Diacyl sn glycerol didodecanoyl -> ADP + 1 2 didodecanoyl sn glycerol 3 phosphate in the cytosol_0. diacylglycerol kinase n C12 0, no gene assigned. PROTEIN_ASSOCIATION:(C1R06.fsa_assembly.RAST.CDS.2280 or C1R06.fsa_assembly.RAST.CDS.3298)
- H2O + dUMP -> Phosphate + Deoxyuridine in the cytosol_0. 2 Deoxyuridine 5 monophosphate phosphohydrolase, no gene assigned. PROTEIN_ASSOCIATION:(C1R06.fsa_assembly.RAST.CDS.2798 or C1R06.fsa_assembly.RAST.CDS.1108 or C1R06.fsa_assembly.RAST.CDS.1108 or (C1R06.fsa_assembly.RAST.CDS.1108 or C1R06.fsa_assembly.RAST.CDS.3512))
- H2O + Oxopent 4 enoate -> 4 Hydroxy 2 oxovalerate in the cytosol_0. R02601, no gene assigned. PROTEIN_ASSOCIATION:C1R06.fsa_assembly.RAST.CDS.1782
- H2O + GppppG <-> 2 GDP in the cytosol_0. Gp4G hydrolase, no gene assigned. PROTEIN_ASSOCIATION:C1R06.fsa_assembly.RAST.CDS.1247
- ATP + H2O -> PPi + 2 H plus + AMP in the cytosol_0. ATP diphosphohydrolase diphosphate forming, no gene assigned. PROTEIN_ASSOCIATION:(C1R06.fsa_assembly.RAST.CDS.2920 or C1R06.fsa_assembly.RAST.CDS.3930)
- H2O + 5 Hydroxyisourate -> H plus + 5 Hydroxy 2 oxo 4 ureido 2 5 dihydro 1H imidazole 5 carboxylate in the cytosol_0. 5 hydroxyisourate amidohydrolase, no gene assigned. PROTEIN_ASSOCIATION:C1R06.fsa_assembly.RAST.CDS.1570
- 5 Hydroxy 2 oxo 4 ureido 2 5 dihydro 1H imidazole 5 carboxylate -> CO2 + R Allantoin in the cytosol_0. R06605, no gene assigned. PROTEIN_ASSOCIATION:Unknown
- ATP + Pantetheine -> H plus + ADP + Phosphopantetheine in the cytosol_0. ATP pantothenate 4 phosphotransferase, no gene assigned. PROTEIN_ASSOCIATION:C1R06.fsa_assembly.RAST.CDS.3549
- H2O + 5 Hydroxyisourate -> H plus + CO2 + Allantoin in the cytosol_0. R06064, no gene assigned. PROTEIN_ASSOCIATION:Unknown
- ATP + dIDP <-> ADP + dITP in the cytosol_0. ATP dIDP phosphotransferase, no gene assigned. PROTEIN_ASSOCIATION:C1R06.fsa_assembly.RAST.CDS.3613
- H2O + dITP -> PPi + 2 H plus + dIMP in the cytosol_0. 2 Deoxyinosine 5 triphosphate pyrophosphohydrolase, no gene assigned. PROTEIN_ASSOCIATION:C1R06.fsa_assembly.RAST.CDS.1933
- H2O + 4 Nitrophenyl phosphate -> Phosphate + PNP in the cytosol_0. 4 Nitrophenyl phosphate phosphohydrolase, no gene assigned. PROTEIN_ASSOCIATION:(C1R06.fsa_assembly.RAST.CDS.578 or C1R06.fsa_assembly.RAST.CDS.3256 or C1R06.fsa_assembly.RAST.CDS.3392 or C1R06.fsa_assembly.RAST.CDS.542)
- Ubiquinone 8 + S Dihydroorotate -> Ubiquinol 8 + Orotate in the cytosol_0. S dihydroorotate quinone oxidoreductase, no gene assigned. PROTEIN_ASSOCIATION:C1R06.fsa_assembly.RAST.CDS.2585
- R 3 hydroxy cis myristol 7 eoyl acyl carrier protein <-> H2O + trans 3 cis 7 myristoleoyl acyl carrier protein in the cytosol_0. 3 hydroxyacyl acyl carrier protein dehydratase n C14 1, no gene assigned. PROTEIN_ASSOCIATION:(C1R06.fsa_assembly.RAST.CDS.178 or C1R06.fsa_assembly.RAST.CDS.1119)
- H2O + Dihydrothymine -> H plus + 3 Ureidoisobutyrate in the cytosol_0. 5 6 Dihydrothymine amidohydrolase, no gene assigned. PROTEIN_ASSOCIATION:C1R06.fsa_assembly.RAST.CDS.284
- H2O + GTP -> Formamidopyrimidine nucleoside triphosphate in the cytosol_0. GTP 8 9 hydrolase, no gene assigned. PROTEIN_ASSOCIATION:(C1R06.fsa_assembly.RAST.CDS.741 or C1R06.fsa_assembly.RAST.CDS.299)
- D mannose 6 phosphate <-> D Mannose1 phosphate in the cytosol_0. D mannose 6 phosphate 1 6 phosphomutase, no gene assigned. PROTEIN_ASSOCIATION:(C1R06.fsa_assembly.RAST.CDS.1466 or C1R06.fsa_assembly.RAST.CDS.1384 or C1R06.fsa_assembly.RAST.CDS.532)
- GTP + D Mannose1 phosphate -> PPi + GDP mannose in the cytosol_0. GTP alpha D mannose 1 phosphate guanylyltransferase, no gene assigned. PROTEIN_ASSOCIATION:C1R06.fsa_assembly.RAST.CDS.540
- GDP + D Mannose1 phosphate -> Phosphate + GDP mannose in the cytosol_0. GDP D mannose 1 phosphate guanylyltransferase, no gene assigned. PROTEIN_ASSOCIATION:C1R06.fsa_assembly.RAST.CDS.540
- H2O + Cystathionine -> Pyruvate + NH3 + Homocysteine in the cytosol_0. Cystathionine L homocysteine lyase deaminating, no gene assigned. PROTEIN_ASSOCIATION:C1R06.fsa_assembly.RAST.CDS.3999
- ATP + 1 2 Diisotetradecanoyl sn glycerol <-> ADP + 1 2 diisotetradecanoyl sn glycerol 3 phosphate in the cytosol_0. isotetradecanoyl Diacylglycerol kinase, no gene assigned. PROTEIN_ASSOCIATION:(C1R06.fsa_assembly.RAST.CDS.2280 or C1R06.fsa_assembly.RAST.CDS.3298)
- H2O + R S Lactoylglutathione -> H plus + GSH + D Lactate in the cytosol_0. S Lactoylglutathione hydrolase, no gene assigned. PROTEIN_ASSOCIATION:C1R06.fsa_assembly.RAST.CDS.2840
- ATP + CoA + Propionate -> PPi + H plus + AMP + Propionyl CoA in the cytosol_0. Propanoate CoA ligase AMP forming, no gene assigned. PROTEIN_ASSOCIATION:C1R06.fsa_assembly.RAST.CDS.580
- NAD + Pretyrosine -> CO2 + NADH + L Tyrosine in the cytosol_0. L arogenate NAD plus oxidoreductase, no gene assigned. PROTEIN_ASSOCIATION:C1R06.fsa_assembly.RAST.CDS.1355
- 2 H2O + 2 Cytochrome c3 plus -> 2 H plus + H2O2 + 2 Cytochrome c2 plus in the cytosol_0. ferrocytochrome c hydrogen peroxide oxidoreductase, no gene assigned. PROTEIN_ASSOCIATION:(C1R06.fsa_assembly.RAST.CDS.3790 or C1R06.fsa_assembly.RAST.CDS.1964)
- ATP + 1 2 Diacyl sn glycerol ditetradecanoyl -> ADP + 1 2 ditetradecanoyl sn glycerol 3 phosphate in the cytosol_0. diacylglycerol kinase n C14 0, no gene assigned. PROTEIN_ASSOCIATION:(C1R06.fsa_assembly.RAST.CDS.3298 or C1R06.fsa_assembly.RAST.CDS.2280)
- NAD + 4 Phosphonooxy threonine -> CO2 + NADH + 3 Amino 2 oxopropyl phosphate in the cytosol_0. 4 phosphonooxythreonine NAD oxidoreductase, no gene assigned. PROTEIN_ASSOCIATION:C1R06.fsa_assembly.RAST.CDS.1250
- ATP + 1 2 Diacyl sn glycerol dihexadec 9 enoyl -> ADP + 1 2 dihexadec 9 enoyl sn glycerol 3 phosphate in the cytosol_0. diacylglycerol kinase n C16 1, no gene assigned. PROTEIN_ASSOCIATION:(C1R06.fsa_assembly.RAST.CDS.3298 or C1R06.fsa_assembly.RAST.CDS.2280)
- PPi + Carboxyadenylated MPT synthases -> ATP + MPT Synthases in the cytosol_0. adenylyltransferase and sulfurtransferase MOCS3, no gene assigned. PROTEIN_ASSOCIATION:C1R06.fsa_assembly.RAST.CDS.126
- Sedoheptulose7 phosphate <-> D glycero alpha D manno Heptose 7 phosphate in the cytosol_0. D glycero alpha D manno heptose 7 phosphate aldose ketose isomerase, no gene assigned. PROTEIN_ASSOCIATION:C1R06.fsa_assembly.RAST.CDS.1914
- H2O2 + 2 Oxo 6 aminocaproate -> H2O + CO2 + 5 Aminopentanoate in the cytosol_0. RXN 8243c, no gene assigned. PROTEIN_ASSOCIATION:Unknown
- fe3 + Enterobactin -> Fe enterochlin in the extracellular space. enterobactin FeIII binding spontaneous, no gene assigned. PROTEIN_ASSOCIATION:Unknown
- ATP + Thiamin -> H plus + TPP + AMP in the cytosol_0. ATP thiamine diphosphotransferase, no gene assigned. PROTEIN_ASSOCIATION:Unknown
- ADP D glycero D manno heptose -> ADP L glycero D manno heptose in the cytosol_0. ADP D glycero D manno heptose 6 epimerase, no gene assigned. PROTEIN_ASSOCIATION:Unknown
- ATP + 3 Phosphoglycerate <-> ADP + 1 3 Bisphospho D glycerate in the cytosol_0. ATP 3 phospho D glycerate 1 phosphotransferase, no gene assigned. PROTEIN_ASSOCIATION:5D01.fsa_assembly.RAST.CDS.3150
- 2 Phospho D glycerate <-> 3 Phosphoglycerate in the cytosol_0. 2 Phospho D glycerate 2 3 phosphomutase, no gene assigned. PROTEIN_ASSOCIATION:5D01.fsa_assembly.RAST.CDS.597
- Aminoethanol -> NH3 + Acetaldehyde in the cytosol_0. ethanolamine ammonia lyase acetaldehyde forming, no gene assigned. PROTEIN_ASSOCIATION:(5D01.fsa_assembly.RAST.CDS.39 or 5D01.fsa_assembly.RAST.CDS.40)
- H2O + 4 Porphobilinogen -> 4 NH3 + Hydroxymethylbilane in the cytosol_0. porphobilinogen 4 2 carboxyethyl 3 carboxymethylpyrrol 2 ylmethyltransferase hydrolysing, no gene assigned. PROTEIN_ASSOCIATION:5D01.fsa_assembly.RAST.CDS.850
- Hydroxymethylbilane -> H2O + UroporphyrinogenIII in the cytosol_0. Hydroxymethylbilane hydro lyasecyclizing, no gene assigned. PROTEIN_ASSOCIATION:Unknown
- 2 5 Diamino 6 5 triphosphoryl 3 4 trihydroxy 2 oxopentyl amino 4 oxopyrimidine -> H2O + 7 8 Dihydroneopterin 3 triphosphate in the cytosol_0. 2 Amino 4 hydroxy 6 erythro 1 2 3 trihydroxypropyl dihydropteridine triphosphate hydrolase, no gene assigned. PROTEIN_ASSOCIATION:5D01.fsa_assembly.RAST.CDS.2676
- H2O + dGMP -> Phosphate + Deoxyguanosine in the cytosol_0. 2 Deoxyguanosine 5 monophosphate phosphohydrolase, no gene assigned. PROTEIN_ASSOCIATION:(5D01.fsa_assembly.RAST.CDS.397 or 5D01.fsa_assembly.RAST.CDS.3549 or (5D01.fsa_assembly.RAST.CDS.3218 or 5D01.fsa_assembly.RAST.CDS.243))
- Ubiquinone 8 + L Lactate -> Pyruvate + Ubiquinol 8 in the cytosol_0. lactate oxidation, no gene assigned. PROTEIN_ASSOCIATION:(5D01.fsa_assembly.RAST.CDS.97 or 5D01.fsa_assembly.RAST.CDS.4113 or 5D01.fsa_assembly.RAST.CDS.2397 or 5D01.fsa_assembly.RAST.CDS.2848 or 5D01.fsa_assembly.RAST.CDS.558)
- 2 5 Diaminopyrimidine nucleoside triphosphate <-> 2 5 Diamino 6 5 triphosphoryl 3 4 trihydroxy 2 oxopentyl amino 4 oxopyrimidine in the cytosol_0. 2 5 Diaminopyrimidine nucleoside triphosphate mutase, no gene assigned. PROTEIN_ASSOCIATION:(5D01.fsa_assembly.RAST.CDS.2676 or 5D01.fsa_assembly.RAST.CDS.1989)
- Hydroxypyruvate <-> Tartronate semialdehyde in the cytosol_0. hydroxypyruvate aldose ketose isomerase, no gene assigned. PROTEIN_ASSOCIATION:5D01.fsa_assembly.RAST.CDS.591
- ATP + 5 Formyltetrahydrofolate -> ADP + Phosphate + 5 10 Methenyltetrahydrofolate in the cytosol_0. 5 Formyltetrahydrofolate cyclo ligase ADP forming, no gene assigned. PROTEIN_ASSOCIATION:(5D01.fsa_assembly.RAST.CDS.1289 or 5D01.fsa_assembly.RAST.CDS.2131)
- H2O + NAD + L Histidinal -> 2 H plus + NADH + L Histidine in the cytosol_0. L histidinal NAD plus oxidoreductase, no gene assigned. PROTEIN_ASSOCIATION:5D01.fsa_assembly.RAST.CDS.1506
- H2O + Nicotinamide -> NH3 + Niacin in the cytosol_0. Nicotinamide amidohydrolase, no gene assigned. PROTEIN_ASSOCIATION:5D01.fsa_assembly.RAST.CDS.2967
- ATP + Glycerate -> H plus + ADP + 2 Phospho D glycerate in the cytosol_0. ATP R glycerate 2 phosphotransferase, no gene assigned. PROTEIN_ASSOCIATION:(5D01.fsa_assembly.RAST.CDS.151 or 5D01.fsa_assembly.RAST.CDS.1162)
- ATP + H2O + Hydrogenobyrinate diamide + Co2 plus -> 2 H plus + ADP + Phosphate + CobIIyrinate diamide in the cytosol_0. hydrogenobyrinic acid a c diamide cobalt cobalt ligase ADP forming, no gene assigned. PROTEIN_ASSOCIATION:(5D01.fsa_assembly.RAST.CDS.357 or 5D01.fsa_assembly.RAST.CDS.355 or 5D01.fsa_assembly.RAST.CDS.2430)
- ATP + CoA + Palmitate -> PPi + H plus + AMP + Palmitoyl CoA in the cytosol_0. Palmitate CoA ligase AMP forming, no gene assigned. PROTEIN_ASSOCIATION:(5D01.fsa_assembly.RAST.CDS.2915 or 5D01.fsa_assembly.RAST.CDS.2011 or 5D01.fsa_assembly.RAST.CDS.1483 or 5D01.fsa_assembly.RAST.CDS.2069 or 5D01.fsa_assembly.RAST.CDS.3351 or 5D01.fsa_assembly.RAST.CDS.2890 or 5D01.fsa_assembly.RAST.CDS.280 or 5D01.fsa_assembly.RAST.CDS.1160 or 5D01.fsa_assembly.RAST.CDS.3214)
- ATP + Ala + UDP N acetylmuramoyl L alanyl gamma D glutamyl L lysine -> H plus + ADP + Phosphate + UDPMurAcoyl L Ala D gamma Glu L Lys D Ala D Ala in the cytosol_0. UDP N acetylmuramoyl L alanyl D glutamyl L lysine alanyl D alanine, no gene assigned. PROTEIN_ASSOCIATION:5D01.fsa_assembly.RAST.CDS.328
- D erythro imidazol glycerol phosphate -> H2O + imidazole acetol phosphate in the cytosol_0. D erythro 1 Imidazol 4 ylglycerol 3 phosphate hydro lyase, no gene assigned. PROTEIN_ASSOCIATION:5D01.fsa_assembly.RAST.CDS.1285
- H2O + dUMP -> Phosphate + Deoxyuridine in the cytosol_0. 2 Deoxyuridine 5 monophosphate phosphohydrolase, no gene assigned. PROTEIN_ASSOCIATION:(5D01.fsa_assembly.RAST.CDS.397 or 5D01.fsa_assembly.RAST.CDS.3549 or 5D01.fsa_assembly.RAST.CDS.3549 or (5D01.fsa_assembly.RAST.CDS.243 or 5D01.fsa_assembly.RAST.CDS.3218))
- Pyridoxine phosphate + O2 -> H2O2 + Pyridoxal phosphate in the cytosol_0. Pyridoxine 5 phosphate oxygen oxidoreductase, no gene assigned. PROTEIN_ASSOCIATION:5D01.fsa_assembly.RAST.CDS.2168
- H2O + NAD + D Glyceraldehyde -> 2 H plus + NADH + Glycerate in the cytosol_0. D Glyceraldehyde NAD plus oxidoreductase, no gene assigned. PROTEIN_ASSOCIATION:(5D01.fsa_assembly.RAST.CDS.15 or 5D01.fsa_assembly.RAST.CDS.4158 or 5D01.fsa_assembly.RAST.CDS.2296 or 5D01.fsa_assembly.RAST.CDS.1658 or 5D01.fsa_assembly.RAST.CDS.1542 or 5D01.fsa_assembly.RAST.CDS.589 or 5D01.fsa_assembly.RAST.CDS.1164 or 5D01.fsa_assembly.RAST.CDS.2025 or 5D01.fsa_assembly.RAST.CDS.3834 or 5D01.fsa_assembly.RAST.CDS.3745)
- ATP + CoA + Myristic acid -> PPi + H plus + AMP + Myristoyl CoA in the cytosol_0. acyl coenzyme A ligase, no gene assigned. PROTEIN_ASSOCIATION:(5D01.fsa_assembly.RAST.CDS.280 or 5D01.fsa_assembly.RAST.CDS.1160 or 5D01.fsa_assembly.RAST.CDS.3214 or 5D01.fsa_assembly.RAST.CDS.2069 or 5D01.fsa_assembly.RAST.CDS.1483 or 5D01.fsa_assembly.RAST.CDS.2890 or 5D01.fsa_assembly.RAST.CDS.3351 or 5D01.fsa_assembly.RAST.CDS.2011 or 5D01.fsa_assembly.RAST.CDS.2915)
- NADPH + O2 + 2 Octaprenyl 6 methoxyphenol -> H plus + H2O + NADP + 2 Octaprenyl 6 methoxy 1 4 benzoquinone in the cytosol_0. R04989, no gene assigned. PROTEIN_ASSOCIATION:(5D01.fsa_assembly.RAST.CDS.2698 or 5D01.fsa_assembly.RAST.CDS.1684)
- ADP L glycero D manno heptose + phospho heptosyl heptosyl kdo2 lipidA -> ADP + heptosyl phospho heptosyl heptosyl kdo2 lipidA in the cytosol_0. heptosyltransferase III LPS core synthesis, no gene assigned. PROTEIN_ASSOCIATION:Unknown
- ATP + heptosyl phospho heptosyl heptosyl kdo2 lipidA -> H plus + ADP + phospho heptosyl phospho heptosyl heptosyl kdo2 lipidA in the cytosol_0. LPS heptose kinase II LPS core synthesis, no gene assigned. PROTEIN_ASSOCIATION:Unknown
- CMP KDO + phospho heptosyl phospho heptosyl heptosyl kdo2 lipidA -> H plus + CMP + kdo phospho heptosyl phospho heptosyl heptosyl kdo2 lipidA in the cytosol_0. 3 deoxy D manno octulosonic acid transferase III LPS core biosynthesis, no gene assigned. PROTEIN_ASSOCIATION:Unknown
- H2O + alpha Ribazole 5 phosphate -> Phosphate + alpha Ribazole in the cytosol_0. R04594, no gene assigned. PROTEIN_ASSOCIATION:Unknown
- Aminoethanol -> NH3 + Acetaldehyde in the cytosol_0. ethanolamine ammonia lyase acetaldehyde forming, no gene assigned. PROTEIN_ASSOCIATION:(C1R06.fsa_assembly.RAST.CDS.1803 or C1R06.fsa_assembly.RAST.CDS.1802)
- 2 5 Diamino 6 5 triphosphoryl 3 4 trihydroxy 2 oxopentyl amino 4 oxopyrimidine -> H2O + 7 8 Dihydroneopterin 3 triphosphate in the cytosol_0. 2 Amino 4 hydroxy 6 erythro 1 2 3 trihydroxypropyl dihydropteridine triphosphate hydrolase, no gene assigned. PROTEIN_ASSOCIATION:(C1R06.fsa_assembly.RAST.CDS.741 or C1R06.fsa_assembly.RAST.CDS.299 or C1R06.fsa_assembly.RAST.CDS.2405)
- H2O + dGMP -> Phosphate + Deoxyguanosine in the cytosol_0. 2 Deoxyguanosine 5 monophosphate phosphohydrolase, no gene assigned. PROTEIN_ASSOCIATION:(C1R06.fsa_assembly.RAST.CDS.2798 or C1R06.fsa_assembly.RAST.CDS.1108 or (C1R06.fsa_assembly.RAST.CDS.1108 or C1R06.fsa_assembly.RAST.CDS.3512))
- H2S + O Succinyl L homoserine -> Homocysteine + Succinate in the cytosol_0. O4 succinyl L homoserine hydrogen sulfide S 3 amino 3 carboxypropyltransferase, no gene assigned. PROTEIN_ASSOCIATION:(C1R06.fsa_assembly.RAST.CDS.710 or C1R06.fsa_assembly.RAST.CDS.2012)
- 2 5 Diaminopyrimidine nucleoside triphosphate <-> 2 5 Diamino 6 5 triphosphoryl 3 4 trihydroxy 2 oxopentyl amino 4 oxopyrimidine in the cytosol_0. 2 5 Diaminopyrimidine nucleoside triphosphate mutase, no gene assigned. PROTEIN_ASSOCIATION:(C1R06.fsa_assembly.RAST.CDS.741 or C1R06.fsa_assembly.RAST.CDS.299)
- ATP + Palmitate + 2 Acyl sn glycero 3 phosphoglycerol hexadecanoyl -> PPi + H plus + AMP + Phosphatidylglycerol dihexadecanoyl in the cytosol_0. 2 acyl glycerophospho glycerol acyltransferase n C16 0, no gene assigned. PROTEIN_ASSOCIATION:(C1R06.fsa_assembly.RAST.CDS.496 or C1R06.fsa_assembly.RAST.CDS.496)
- ATP + 5 Formyltetrahydrofolate -> ADP + Phosphate + 5 10 Methenyltetrahydrofolate in the cytosol_0. 5 Formyltetrahydrofolate cyclo ligase ADP forming, no gene assigned. PROTEIN_ASSOCIATION:C1R06.fsa_assembly.RAST.CDS.3528
- ATP + 2 Acyl sn glycero 3 phosphoethanolamine n C16 0 + Palmitate -> PPi + H plus + AMP + phosphatidylethanolamine dihexadecanoyl in the cytosol_0. 2 acyl glycerophospho ethanolamine acyltransferase n C16 0, no gene assigned. PROTEIN_ASSOCIATION:(C1R06.fsa_assembly.RAST.CDS.496 or C1R06.fsa_assembly.RAST.CDS.496)
- H2O + NAD + L Histidinal -> 2 H plus + NADH + L Histidine in the cytosol_0. L histidinal NAD plus oxidoreductase, no gene assigned. PROTEIN_ASSOCIATION:C1R06.fsa_assembly.RAST.CDS.2407
- ATP + CoA + Palmitate -> PPi + H plus + AMP + Palmitoyl CoA in the cytosol_0. Palmitate CoA ligase AMP forming, no gene assigned. PROTEIN_ASSOCIATION:(C1R06.fsa_assembly.RAST.CDS.238 or C1R06.fsa_assembly.RAST.CDS.252 or C1R06.fsa_assembly.RAST.CDS.108 or C1R06.fsa_assembly.RAST.CDS.2556 or C1R06.fsa_assembly.RAST.CDS.338)
- ATP + PAN -> H plus + ADP + 4 phosphopantothenate in the cytosol_0. ATP pantothenate 4 phosphotransferase, no gene assigned. PROTEIN_ASSOCIATION:C1R06.fsa_assembly.RAST.CDS.3549
- H2O + 10 Formyltetrahydrofolate -> H plus + Formate + Tetrahydrofolate in the cytosol_0. 10 Formyltetrahydrofolate amidohydrolase, no gene assigned. PROTEIN_ASSOCIATION:(C1R06.fsa_assembly.RAST.CDS.1337 or C1R06.fsa_assembly.RAST.CDS.3846 or C1R06.fsa_assembly.RAST.CDS.1493 or C1R06.fsa_assembly.RAST.CDS.3681 or C1R06.fsa_assembly.RAST.CDS.2077 or C1R06.fsa_assembly.RAST.CDS.1788)
- ATP + Ala + UDP N acetylmuramoyl L alanyl gamma D glutamyl L lysine -> H plus + ADP + Phosphate + UDPMurAcoyl L Ala D gamma Glu L Lys D Ala D Ala in the cytosol_0. UDP N acetylmuramoyl L alanyl D glutamyl L lysine alanyl D alanine, no gene assigned. PROTEIN_ASSOCIATION:C1R06.fsa_assembly.RAST.CDS.1430
- H2O + dAMP -> Phosphate + Deoxyadenosine in the cytosol_0. 2 Deoxyadenosine 5 monophosphate phosphohydrolase, no gene assigned. PROTEIN_ASSOCIATION:(C1R06.fsa_assembly.RAST.CDS.2798 or C1R06.fsa_assembly.RAST.CDS.1108 or (C1R06.fsa_assembly.RAST.CDS.3512 or C1R06.fsa_assembly.RAST.CDS.1108))
- ATP + Deoxyadenosine -> H plus + ADP + dAMP in the cytosol_0. ATP deoxyadenosine 5 phosphotransferase, no gene assigned. PROTEIN_ASSOCIATION:Unknown
- D erythro imidazol glycerol phosphate -> H2O + imidazole acetol phosphate in the cytosol_0. D erythro 1 Imidazol 4 ylglycerol 3 phosphate hydro lyase, no gene assigned. PROTEIN_ASSOCIATION:C1R06.fsa_assembly.RAST.CDS.918
- Pyridoxine phosphate + O2 -> H2O2 + Pyridoxal phosphate in the cytosol_0. Pyridoxine 5 phosphate oxygen oxidoreductase, no gene assigned. PROTEIN_ASSOCIATION:C1R06.fsa_assembly.RAST.CDS.64
- NADPH + O2 + 2 Octaprenyl 6 methoxyphenol -> H plus + H2O + NADP + 2 Octaprenyl 6 methoxy 1 4 benzoquinone in the cytosol_0. R04989, no gene assigned. PROTEIN_ASSOCIATION:C1R06.fsa_assembly.RAST.CDS.3533
- ADP L glycero D manno heptose + phospho heptosyl heptosyl kdo2 lipidA -> ADP + heptosyl phospho heptosyl heptosyl kdo2 lipidA in the cytosol_0. heptosyltransferase III LPS core synthesis, no gene assigned. PROTEIN_ASSOCIATION:Unknown
- ATP + heptosyl phospho heptosyl heptosyl kdo2 lipidA -> H plus + ADP + phospho heptosyl phospho heptosyl heptosyl kdo2 lipidA in the cytosol_0. LPS heptose kinase II LPS core synthesis, no gene assigned. PROTEIN_ASSOCIATION:Unknown
- CMP KDO + phospho heptosyl phospho heptosyl heptosyl kdo2 lipidA -> H plus + CMP + kdo phospho heptosyl phospho heptosyl heptosyl kdo2 lipidA in the cytosol_0. 3 deoxy D manno octulosonic acid transferase III LPS core biosynthesis, no gene assigned. PROTEIN_ASSOCIATION:Unknown
- GTP + Adenosyl cobinamide phosphate -> PPi + H plus + Adenosylcobinamide GDP in the cytosol_0. R05222, no gene assigned. PROTEIN_ASSOCIATION:Unknown